Pyrimidine synthesis in Listeria monocytogenes
Subsystem of Listeria_monocytogenes_FSL_R2_561 (opencobra/cobratoolbox), a genome-scale metabolic model of Listeria monocytogenes. It holds 25 reactions and 15 genes.

- 2 ATP + L-glutamine + H2O + Bicarbonate -> 2 ADP + Carbamoyl phosphate + L-glutamate(1-) + 2 H+ + phosphate in the cytosol. Carbamoyl-Phosphate Synthase (Glutamine-Hydrolysing) (EC 6.3.5.5), encoded by 393126.8.peg.1922 and 393126.8.peg.1921.
- L-aspartate(1-) + Carbamoyl phosphate -> N-Carbamoyl-L-aspartate + H+ + phosphate in the cytosol. aspartate carbamoyltransferase (EC 2.1.3.2), encoded by 393126.8.peg.1924.
- (S)-dihydroorotate + H2O <-> N-Carbamoyl-L-aspartate + H+ in the cytosol. Dihydroorotase (EC 3.5.2.3), encoded by 393126.8.peg.1923.
- ATP + L-glutamine + H2O + UTP -> ADP + CTP + L-glutamate(1-) + 2 H+ + phosphate in the cytosol. CTP Synthase (Glutamine) (EC 6.3.4.2), encoded by 393126.8.peg.2653.
- (S)-dihydroorotate + Ubiquinone-8 -> Orotate + Ubiquinol-8 in the cytosol. dihydoorotic acid dehydrogenase (quinone8), encoded by 393126.8.peg.1920 and 393126.8.peg.1919.
- Orotate + 5-Phospho-alpha-D-ribose 1-diphosphate -> Orotidine 5-phosphate + Diphosphate in the cytosol. Orotidine-5-phosphate pyrophosphate phosphoribosyltransferase, encoded by 393126.8.peg.1917.
- H+ + Orotidine 5-phosphate -> CO2 + UMP in the cytosol. Orotidine-5-Phosphate Decarboxylase (EC 4.1.1.23), encoded by 393126.8.peg.1918.
- (S)-dihydroorotate + Menaquinone 8 -> Menaquinol 8 + Orotate in the cytosol. dihydroorotic acid (menaquinone-8), encoded by 393126.8.peg.1920 and 393126.8.peg.1919.
- (S)-dihydroorotate + Fumarate -> Orotate + Succinate in the cytosol. Fumarate dependent DHORD (EC 1.3.98.1), no gene assigned.
- (S)-dihydroorotate + O2 -> Hydrogen peroxide + Orotate in the cytosol. (S)-Dihydroorotateoxygen oxidoreductase (EC 1.3.99.11), encoded by 393126.8.peg.1920 and 393126.8.peg.1919.
- ATP + Uridine -> ADP + H+ + UMP in the cytosol. Uridine Kinase (ATP:Uridine) (EC 2.7.1.213, 2.7.1.48), encoded by 393126.8.peg.1577.
- Cytidine + dCTP -> CMP + dCDP + H+ in the cytosol. cytidine kinase (dCTP:Cytidine), encoded by 393126.8.peg.1577.
- Cytidine + dUTP -> CMP + dUDP + H+ in the cytosol. cytidine kinase (dUTP:Cytidine), encoded by 393126.8.peg.1577.
- Cytidine + dATP -> CMP + dADP + H+ in the cytosol. cytidine kinase (dATP:Cytidine), encoded by 393126.8.peg.1577.
- Cytidine + dGTP -> CMP + dGDP + H+ in the cytosol. cytidine kinase (dGTP:Cytidine), encoded by 393126.8.peg.1577.
- Cytidine + dTTP -> CMP + dTDP + H+ in the cytosol. cytidine kinase (dTTP:Cytidine), encoded by 393126.8.peg.1577.
- GTP + Uridine -> GDP + H+ + UMP in the cytosol. uridine kinase (GTP:Uridine) (EC 2.7.1.48), encoded by 393126.8.peg.1577.
- ITP(3-) + Uridine -> H+ + IDP(3-) + UMP in the cytosol. Urik3 (EC 2.7.1.48), encoded by 393126.8.peg.1577.
- Uridine + UTP -> H+ + UDP + UMP in the cytosol. uridine kinase (UTP:Uridine), encoded by 393126.8.peg.1577.
- dCTP + Uridine -> dCDP + H+ + UMP in the cytosol. uridine kinase (dCTP:Uridine), encoded by 393126.8.peg.1577.
- dUTP + Uridine -> dUDP + H+ + UMP in the cytosol. uridine kinase (dUTP:Uridine), encoded by 393126.8.peg.1577.
- dATP + Uridine -> dADP + H+ + UMP in the cytosol. uridine kinase (dATP:Uridine), encoded by 393126.8.peg.1577.
- dGTP + Uridine -> dGDP + H+ + UMP in the cytosol. uridine kinase (dGTP:Uridine), encoded by 393126.8.peg.1577.
- dTTP + Uridine -> dTDP + H+ + UMP in the cytosol. uridine kinase (dTTP:Uridine), encoded by 393126.8.peg.1577.
- alpha-D-Ribose 5-phosphate + uracil <-> H2O + Pseudouridine 5-phosphate in the cytosol. yUMP synthetase, encoded by (393126.8.peg.2693 and 393126.8.peg.1406) or (393126.8.peg.2425 and 393126.8.peg.1928 and 393126.8.peg.2035).

Genes: 393126.8.peg.1924, 393126.8.peg.1922, 393126.8.peg.1921, 393126.8.peg.2653, 393126.8.peg.1920, 393126.8.peg.1919, 393126.8.peg.1923, 393126.8.peg.1918, 393126.8.peg.1917, 393126.8.peg.1577, 393126.8.peg.2693, 393126.8.peg.1406, 393126.8.peg.2425, 393126.8.peg.1928, 393126.8.peg.2035